One subsystem of Path2Models BMID000000140959, a genome-scale metabolic model of Francisella philomiragia subsp. philomiragia (strain ATCC 25017): 34 reactions and 30 genes.
The model assigns no subsystems; reactions are grouped by the KEGG pathway of their KEGG reaction, so a group may be only a fragment of its pathway. Arrows are two-way because the pipeline did not curate directions.

- H(+) + GDP-4-dehydro-6-deoxy-alpha-D-mannose(2-) + NADPH ⇌ GDP-beta-L-fucose(2-) + NADP(+) in the intracellular. GDP-L-fucose:NADP+ 4-oxidoreductase (3,5-epimerizing) (EC 1.1.1.271), encoded by Fphi_1249.
- H(+) + UDP-N-acetyl-3-O-(1-carboxylatovinyl)-alpha-D-glucosamine + NADPH ⇌ NADP(+) + UDP-N-acetyl-alpha-D-muramate in the intracellular. UDP-N-acetylmuramate:NADP+ oxidoreductase (EC 1.1.1.158), encoded by Fphi_0389.
- H(+) + NADH(2-) + UDP-N-acetyl-3-O-(1-carboxylatovinyl)-alpha-D-glucosamine ⇌ UDP-N-acetyl-alpha-D-muramate + NAD(+) in the intracellular. UDP-N-acetylmuramate:NADP+ oxidoreductase (EC 1.1.1.158), encoded by Fphi_0389.
- H2O + GDP-4-dehydro-6-deoxy-alpha-D-mannose(2-) ⇌ GDP-alpha-D-mannose in the intracellular. GDP-mannose 4,6-hydro-lyase (GDP-4-dehydro-6-deoxy-D-mannose-forming) (EC 4.2.1.47), encoded by Fphi_1247.
- H(+) + GTP + alpha-D-mannose 1-phosphate(2-) ⇌ diphosphate(3-) + GDP-alpha-D-mannose in the intracellular. GTP:alpha-D-mannose-1-phosphate guanylyltransferase (EC 2.7.7.13), encoded by Fphi_1246.
- H(+) + GDP-alpha-D-mannose + phosphate ⇌ H(+) + GDP(2-) + alpha-D-mannose 1-phosphate(2-) in the intracellular. GDP:D-mannose-1-phosphate guanylyltransferase (EC 2.7.7.22), encoded by Fphi_1246.
- alpha-D-mannose 1-phosphate(2-) ⇌ D-mannopyranose 6-phosphate(2-) in the intracellular. D-mannose 6-phosphate 1,6-phosphomutase (EC 5.4.2.8), encoded by Fphi_1270.
- H(+) + diphosphate(3-) + UDP-D-glucose(2-) ⇌ H(+) + UTP (3-) + alpha-D-glucose 1-phosphate(2-) in the intracellular. UTP:alpha-D-glucose-1-phosphate uridylyltransferase (EC 2.7.7.9), encoded by Fphi_1879.
- alpha-D-glucose 6-phosphate(2-) ⇌ alpha-D-glucose 1-phosphate(2-) in the intracellular. alpha-D-Glucose 1-phosphate 1,6-phosphomutase (EC 5.4.2.10, 5.4.2.2, 5.4.2.5, 5.4.2.6, 5.4.2.8), encoded by Fphi_0327.
- alpha-D-galactose 1-phosphate(2-) + UDP-D-glucose(2-) ⇌ alpha-D-glucose 1-phosphate(2-) + UDP-alpha-D-galactose in the intracellular. UDP-glucose:alpha-D-galactose-1-phosphate uridylyltransferase (EC 2.7.7.12), encoded by Fphi_1856.
- H(+) + ATP + alpha-D-glucose 1-phosphate(2-) ⇌ diphosphate(3-) + ADP-D-glucose in the intracellular. ATP:alpha-D-glucose-1-phosphate adenylyltransferase (EC 2.7.7.27), encoded by Fphi_0326.
- H(+) + diphosphate(3-) + UDP-N-acetyl-alpha-D-glucosamine(2-) ⇌ H(+) + UTP (3-) + N-acetyl-alpha-D-glucosamine 1-phosphate(2-) in the intracellular. UTP:N-acetyl-alpha-D-glucosamine-1-phosphate uridylyltransferase (EC 2.7.7.23), encoded by Fphi_0366.
- H(+) + CoA + N-acetyl-alpha-D-glucosamine 1-phosphate(2-) ⇌ acetyl-CoA(4-) + alpha-D-glucosamine 1-phosphate(1-) in the intracellular. Acetyl-CoA:D-glucosamine-1-phosphate N-acetyltransferase (EC 2.3.1.157), encoded by Fphi_0366.
- H(+) + CoA + N-acetyl-D-glucosamine 6-phosphate ⇌ acetyl-CoA(4-) + 2-ammonio-2-deoxy-D-glucopyranose 6-phosphate(1-) in the intracellular. acetyl-CoA:D-glucosamine-6-phosphate N-acetyltransferase (EC 2.3.1.4), encoded by Fphi_0018.
- L-glutamine zwitterion + beta-D-fructofuranose 6-phosphate(2-) ⇌ 2-ammonio-2-deoxy-D-glucopyranose 6-phosphate(1-) + L-glutamate in the intracellular. L-glutamine:D-fructose-6-phosphate isomerase (deaminating) (EC 2.6.1.16), encoded by Fphi_0039 or Fphi_0365.
- H2O + N-acetyl-D-glucosamine 6-phosphate ⇌ acetate + 2-ammonio-2-deoxy-D-glucopyranose 6-phosphate(1-) in the intracellular. N-Acetyl-D-glucosamine-6-phosphate amidohydrolase (EC 3.5.1.25), encoded by Fphi_0018.
- alpha-D-glucosamine 1-phosphate(1-) ⇌ 2-ammonio-2-deoxy-D-glucopyranose 6-phosphate(1-) in the intracellular. D-Glucosamine 1-phosphate 1,6-phosphomutase (EC 5.4.2.10, 5.4.2.2), encoded by Fphi_0976.
- H2O + 2-ammonio-2-deoxy-D-glucopyranose 6-phosphate(1-) ⇌ NH4(+) + beta-D-fructofuranose 6-phosphate(2-) in the intracellular. D-glucosamine-6-phosphate aminohydrolase (ketol isomerizing) (EC 3.5.99.6), encoded by Fphi_0039 or Fphi_0365.
- beta-D-fructofuranose 6-phosphate(2-) ⇌ alpha-D-glucose 6-phosphate(2-) in the intracellular. alpha-D-Glucose 6-phosphate ketol-isomerase (EC 5.3.1.9), encoded by Fphi_0158.
- H(+) + alpha-D-glucose 6-phosphate(2-) + ADP ⇌ ATP + alpha-D-glucose in the intracellular. ATP:alpha-D-glucose 6-phosphotransferase (EC 2.7.1.1, 2.7.1.2), encoded by Fphi_0224 or Fphi_0225 or Fphi_0381 or Fphi_1804.
- an oligophosphate + alpha-D-glucose ⇌ an oligophosphate + alpha-D-glucose 6-phosphate(2-) in the intracellular. Polyphosphate:D-glucose 6-phosphotransferase (EC 2.7.1.63), encoded by Fphi_0224 or Fphi_0225 or Fphi_0381 or Fphi_1804.
- H(+) + ADP + beta-D-fructofuranose 6-phosphate(2-) ⇌ beta-D-fructofuranose + ATP in the intracellular. ATP:D-fructose 6-phosphotransferase (EC 2.7.1.1, 2.7.1.4), encoded by Fphi_0174.
- H(+) + diphosphate(3-) + UDP-alpha-D-galactose ⇌ H(+) + UTP (3-) + alpha-D-galactose 1-phosphate(2-) in the intracellular. UTP:alpha-D-galactose-1-phosphate uridylyltransferase (EC 2.7.7.10), encoded by Fphi_1856.
- H(+) + alpha-D-galactose 1-phosphate(2-) + ADP ⇌ ATP + D-galactopyranose in the intracellular. ATP:D-galactose 1-phosphotransferase (EC 2.7.1.6), encoded by Fphi_1857.
- H(+) + diphosphate(3-) + CMP-N-acetyl-beta-neuraminate ⇌ N-acetylneuraminate + CTP(3-) in the intracellular. CTP:N-acetylneuraminate cytidylyltransferase (EC 2.7.7.43), encoded by Fphi_1170.
- H2O + N-acetyl-alpha-D-mannosamine + phosphoenolpyruvate ⇌ N-acetylneuraminate + phosphate in the intracellular. phosphoenolpyruvate:N-acetyl-D-mannosamine C-(1-carboxyvinyl)transferase (phosphate-hydrolysing, 2-carboxy-2-oxoethyl-forming) (EC 2.5.1.56, 4.1.3.19), encoded by Fphi_1167.
- H(+) + diphosphate(3-) + CMP-N-glycoloyl-beta-neuraminate(2-) ⇌ N-glycoloylneuraminate + CTP(3-) in the intracellular. CTP:N-glycoloylneuraminate cytidylyltransferase (EC 2.7.7.43), encoded by Fphi_1170.
- UDP-D-glucose(2-) ⇌ UDP-alpha-D-galactose in the intracellular. UDP-glucose 4-epimerase (EC 5.1.3.2), encoded by Fphi_1245 or Fphi_1469.
- UDP-N-acetyl-alpha-D-glucosamine(2-) + phosphoenolpyruvate ⇌ UDP-N-acetyl-3-O-(1-carboxylatovinyl)-alpha-D-glucosamine + phosphate in the intracellular. Phosphoenolpyruvate:UDP-N-acetyl-D-glucosamine 1-carboxyvinyl-transferase (EC 2.5.1.7), encoded by Fphi_0390.
- (R)-lactate + N-acetyl-D-glucosamine 6-phosphate ⇌ N-acetyl-beta-muramate 6-phosphate + H2O in the intracellular. N-acetylmuramate 6-phosphate hydro-lyase (N-acetyl-D-glucosamine 6-phosphate forming) (EC 4.2.1.126), encoded by Fphi_1138.
- N,N'-diacetylchitobiose + H2O ⇌ 2 N-acetyl-D-glucosamine in the intracellular. chitobiose N-acetylglucosaminohydrolase (EC 3.2.1.52), encoded by Fphi_0037 or Fphi_1808.
- H2O + chitin ⇌ N-acetyl-D-glucosamine + chitin in the intracellular. D-Mannitol:NAD+ 2-oxidoreductase (EC 3.2.1.14), encoded by Fphi_0864.
- H2O + chitin ⇌ N-acetyl-D-glucosaminide + chitin in the intracellular. [1,4-(N-Acetyl-beta-D-glucosaminyl)]n glycanohydrolase (EC 3.2.1.14), encoded by Fphi_0864.
- N-acetyl-D-mannosamine-6-phosphate + H2O + phosphoenolpyruvate ⇌ N-acetylneuraminate-9-phosphate + phosphate in the intracellular. phosphoenolpyruvate:N-acetyl-D-mannosamine-6-phosphate C-(1-carboxyvinyl)transferase (phosphate-hydrolysing, 2-carboxy-2-oxoethyl-forming) (EC 2.5.1.56, 2.5.1.57), encoded by Fphi_1167.

Subsystem: Amino sugar and nucleotide sugar metabolism